Lipids in an organism or community that the file does not name
Subsystem of SRR9220620.asm1 (Gibbons-Lab/2021_microbiome_course_data), a genome-scale metabolic model of an organism or community that the file does not name. It holds 10 reactions and 12 genes.
The model file names no subsystems; reactions are grouped by the subsystem or pathway that their identifiers have in BiGG, VMH, KEGG or MetaCyc, so a group may be only a fragment of its pathway.

reaction | equation | compartment | EC | gene rule | PMID
ACACT5r_1: Acetyl CoA C acyltransferase  decanoyl CoA | Acetyl-CoA + Decanoyl CoA <-> 3-Oxododecanoyl-CoA + CoA | cytosol | 2.3.1.16 | k141_103_79 | -
ACACT6r_1: Acetyl CoA C acyltransferase  dodecanoyl CoA | Acetyl-CoA + Dodecanoyl CoA n C120CoA <-> 3-Oxotetradecanoyl-CoA + CoA | cytosol | - | k141_103_79 | -
ACOAD4_1: Acyl CoA dehydrogenase  decanoyl CoA | Decanoyl CoA + NAD+ <-> Trans-Dec-2-enoyl-CoA + H+ + NADH | cytosol | 1.3.99.3 | k141_114_24 | -
ACOAD5_1: Acyl CoA dehydrogenase  dodecanoyl CoA | Dodecanoyl CoA n C120CoA + NAD+ <-> H+ + NADH + Trans Dodec 2 enoyl CoA | cytosol | - | k141_114_24 | -
ECOAH5_1: 3 hydroxyacyl CoA dehydratase  3 hydroxydodecanoyl CoA | (S)-3-Hydroxydodecanoyl-CoA <-> H2O + Trans Dodec 2 enoyl CoA | cytosol | 4.2.1.17, 4.2.1.74 | k141_132_9 | -
ACOAD7: Acyl-CoA dehydrogenase (hexadecanoyl-CoA) | NAD+ + Palmitoyl-CoA (n-C16:0CoA) <-> H+ + Trans-Hexadec-2-enoyl-CoA + NADH | cytosol | - | k141_114_24 or k141_153_29 | -
HACD1_1: 3 hydroxyacyl CoA dehydrogenase  acetoacetyl CoA | Acetoacetyl-CoA + H+ + NADH <-> S 3 Hydroxybutyryl CoA + NAD+ | cytosol | 1.1.1.35 | k141_132_7 | -
ECOAH1_1: 3 hydroxyacyl CoA dehydratase  3 hydroxybutanoyl CoA | S 3 Hydroxybutyryl CoA <-> Crotonoyl-CoA + H2O | cytosol | 4.2.1.150, 4.2.1.17, 4.2.1.55 | k141_132_9 | -
HACOADr: 3 hydroxyacyl CoA dehydrogenase | 3-Hydroxy-2-methylpropanoate + NAD+ -> H+ + S Methylmalonate semialdehyde + NADH | cytosol | - | k141_132_7 | -
KAS2: B-ketoacyl synthetase (n-C14:0) | Acetyl-CoA + 17 H+ + 6 Malonyl CoA + 12 NADPH -> 6 CO2 + 7 CoA + 5 H2O + 12 NADP+ + Tetradecanoate (n-C14:0) | cytosol | 2.3.1.41 | (k141_132_104 and k141_132_105 and k141_132_106 and k141_132_108 and k141_42_119) or (k141_114_160 and k141_132_104 and k141_132_105 and k141_132_106 and k141_132_108 and k141_57_41) | -